One subsystem of AGORA2 Klebsiella pneumoniae subsp pneumoniae KPNIH17, a genome-scale metabolic model of Klebsiella pneumoniae subsp pneumoniae KPNIH17, version 2.01: 3 reactions and 7 genes.
Reactions are grouped by the subsystem they have in other AGORA2 strains.

1. 3-Sulfoalanine Carboxy-Lyase, EC 4.1.1.15, 4.1.1.29
   L-cysteate(1-) + H+ -> CO2 + Taurine  (cytoplasm)
   Genes: WP_002916576.1

2. L-arginine:taurine amidinotransferase
   L-arginine + Taurine <-> Ornithine + Taurocyamine  (cytoplasm)
   Genes: WP_002913732.1 or KPNIH17_RS19065 or WP_002887897.1 or KPNIH17_RS26090 or KPNIH17_RS08260

3. Hypotaurine:NAD+ Oxidoreductase
   H2O + Hypotaurine + NAD+ <-> H+ + NADH + Taurine  (cytoplasm)
   Genes: WP_002921271.1

Subsystem: Taurine and hypotaurine metabolism